One subsystem of Diaphorobacter-nitroreducens (paromita98/RECONSTRUCTION-OF-GENOME-SCALE-METABOLIC-MODEL), a genome-scale metabolic model of Diaphorobacter nitroreducens: 14 reactions and 13 genes.

- H+ + H2CO3 <=> H2O + CO2 in the cytosol. carbonate hydro-lyase (carbon-dioxide-forming) (EC 4.2.1.1), encoded by NZ_CP016278_1_2273083_2271686 and NZ_CP016278_1_2277726_2276713 and NZ_CP016278_1_2283003_2281762.
- NAD + L-Malate => CO2 + Pyruvate + NADH in the cytosol. (S)-malate:NAD+ oxidoreductase (decarboxylating) (EC 1.1.1.38), encoded by NZ_CP016278_1_2110052_2111218 or NZ_CP016278_1_3286089_3284923.
- Phosphate + Pyruvate + ATP => PPi + 2 H+ + AMP + Phosphoenolpyruvate in the cytosol. ATP:pyruvate,phosphate phosphotransferase (EC 2.7.9.1), no gene assigned.
- H2O + CO2 + Phosphoenolpyruvate => Phosphate + H+ + Oxaloacetate in the cytosol. phosphate:oxaloacetate carboxy-lyase (adding phosphate;phosphoenolpyruvate-forming) (EC 4.1.1.31), encoded by NZ_CP016278_1_402583_405369.
- H+ + Oxaloacetate => CO2 + Pyruvate in the cytosol. oxaloacetate carboxy-lyase (pyruvate-forming) (EC 1.1.1.40), encoded by NZ_CP016278_1_2110031_2111212 or NZ_CP016278_1_3286131_3284926 or NZ_CP016278_1_924319_924930.
- 2-Oxoglutarate + L-Alanine <=> Pyruvate + L-Glutamate in the cytosol. L-Alanine:2-oxoglutarate aminotransferase (EC 2.6.1.2), encoded by NZ_CP016278_1_214167_215378.
- 2-Oxoglutarate + L-Aspartate <=> L-Glutamate + Oxaloacetate in the cytosol. L-Aspartate:2-oxoglutarate aminotransferase (EC 2.6.1.1), encoded by NZ_CP016278_1_1313498_1314667.
- 2-Oxoglutarate + L-Phenylalanine <=> L-Glutamate + Phenylpyruvate in the cytosol. L-Phenylalanine:2-oxoglutarate aminotransferase (EC 2.6.1.57), encoded by NZ_CP016278_1_1313498_1314667.
- 2-Oxoglutarate + L-Tyrosine <=> L-Glutamate + p-hydroxyphenylpyruvate in the cytosol. L-Tyrosine:2-oxoglutarate aminotransferase (EC 2.6.1.57), encoded by NZ_CP016278_1_1313498_1314667.
- 2-Oxoglutarate + L-Cysteine <=> L-Glutamate + Mercaptopyruvate in the cytosol. L-Cysteine:2-oxoglutarate aminotransferase (EC 2.6.1.1), encoded by NZ_CP016278_1_1313498_1314667.
- 2-Oxoglutarate + L-Cysteate <=> L-Glutamate + 3-Sulfopyruvate in the cytosol. L-Cysteate:2-oxoglutarate aminotransferase (EC 2.6.1.1), encoded by NZ_CP016278_1_1313498_1314667.
- 2-Oxoglutarate + 3-Sulfinoalanine <=> L-Glutamate + 3-Sulfinopyruvate in the cytosol. 3-Sulfino-L-alanine:2-oxoglutarate aminotransferase (EC 2.6.1.1), encoded by NZ_CP016278_1_1313498_1314667.
- 2-Oxoglutarate + (2S,4R)-2-amino-4-hydroxypentanedioate <=> L-Glutamate + (2R)-2-hydroxy-4-oxopentanedioate in the cytosol. L-erythro-4-Hydroxyglutamate:2-oxoglutarate aminotransferase (EC 2.6.1.1), encoded by NZ_CP016278_1_1313498_1314667 or NZ_CP016278_1_2752328_2753098.
- NAD + L-Malate <=> H+ + NADH + Oxaloacetate in the cytosol. (S)-malate:NAD+ oxidoreductase (EC 1.1.1.37), encoded by NZ_CP016278_1_504372_505355.

Genes: NZ_CP016278_1_2273083_2271686, NZ_CP016278_1_2277726_2276713, NZ_CP016278_1_2283003_2281762, NZ_CP016278_1_2110052_2111218, NZ_CP016278_1_3286089_3284923, NZ_CP016278_1_2110031_2111212, NZ_CP016278_1_3286131_3284926, NZ_CP016278_1_924319_924930, NZ_CP016278_1_214167_215378, NZ_CP016278_1_504372_505355, NZ_CP016278_1_402583_405369, NZ_CP016278_1_1313498_1314667, NZ_CP016278_1_2752328_2753098

Subsystem: C4 photosynthetic carbon assimilation cycle, NAD-ME type